SRR9220579.asm1 (Gibbons-Lab/2021_microbiome_course_data): Aromatic Compounds Degradation, B Ketoadipate pathway
Organism: an organism or community that the file does not name
3 reactions and 5 genes.
The model file names no subsystems; reactions are grouped by the subsystem or pathway that their identifiers have in BiGG, VMH, KEGG or MetaCyc, so a group may be only a fragment of its pathway.

reaction | equation | compartment | EC | gene rule | PMID
3OADPCOAT: 3-oxoadipate CoA-transferase | 3-Oxoadipate + Succinyl-CoA => 3-Oxoadipyl-CoA + Succinate | cytosol | 2.8.3.6 | k141_727_31 and k141_727_32 | -
BZ12DOX: Benzoate 1,2-dioxygenase | Benzoate + H+ + Nicotinamide adenine dinucleotide - reduced + O2 => Cis-1,2-Dihydroxycyclohexa-3,5-diene-1-carboxylate + Nicotinamide adenine dinucleotide | cytosol | 1.14.12.10 | k141_548_89 | -
BZDIOLDH: 1,2-dihydrodihydroxybenzoate dehydrogenase | Cis-1,2-Dihydroxycyclohexa-3,5-diene-1-carboxylate + Nicotinamide adenine dinucleotide => Catechol + CO2 + Nicotinamide adenine dinucleotide - reduced | cytosol | 1.3.1.25 | k141_645_22 or k141_731_45 | -

Genes: k141_727_31, k141_727_32, k141_548_89, k141_645_22, k141_731_45